Pathway: Glycerophospholipid metabolism - Geobacillus sp. Y4.1MC1
KEGG pathway gmc00564
Organism: Geobacillus sp. Y4.1MC1 (Prokaryotes > Bacteria > Bacilli > Geobacillus)
Genes are placed on KEGG's reference pathway by orthology. The organism may not use every step.
Only part of this genome's gene assignments is listed here.
Class: Metabolism > Lipid metabolism

[Phosphatidylcholine (PC) biosynthesis, PE => PC (module M00091, complete in this genome)]
Step 1: Phosphatidylethanolamine => Phosphatidyl-N-methylethanolamine. S-Adenosyl-L-methionine + Phosphatidylethanolamine <=> S-Adenosyl-L-homocysteine + Phosphatidyl-N-methylethanolamine (R02056, EC 2.1.1.17). Catalysed by phosphatidylethanolamine/phosphatidyl-N-methylethanolamine N-methyltransferase: GY4MC1_2270.
Step 2: Phosphatidyl-N-methylethanolamine => Phosphatidyl-N-dimethylethanolamine. S-Adenosyl-L-methionine + Phosphatidyl-N-methylethanolamine <=> S-Adenosyl-L-homocysteine + Phosphatidyl-N-dimethylethanolamine (R03424, EC 2.1.1.71). Catalysed by phosphatidylethanolamine/phosphatidyl-N-methylethanolamine N-methyltransferase: GY4MC1_2270.
Step 3: Phosphatidyl-N-dimethylethanolamine => Phosphatidylcholine. S-Adenosyl-L-methionine + Phosphatidyl-N-dimethylethanolamine <=> S-Adenosyl-L-homocysteine + Phosphatidylcholine (R01320, EC 2.1.1.71). Catalysed by phosphatidylethanolamine/phosphatidyl-N-methylethanolamine N-methyltransferase: GY4MC1_2270.

[Phosphatidylethanolamine (PE) biosynthesis, PA => PS => PE (module M00093, complete in this genome)]
Step 1: Phosphatidate => CDP-diacylglycerol. CTP + Phosphatidate <=> Diphosphate + CDP-diacylglycerol (R01799, EC 2.7.7.41). Catalysed by phosphatidate cytidylyltransferase: GY4MC1_2653.
Step 2: CDP-diacylglycerol => Phosphatidylserine. CDP-diacylglycerol + L-Serine <=> CMP + Phosphatidylserine (R01800, EC 2.7.8.8). Catalysed by CDP-diacylglycerol---serine O-phosphatidyltransferase: GY4MC1_1036.
Step 3: Phosphatidylserine => Phosphatidylethanolamine. Phosphatidylserine <=> Phosphatidylethanolamine + CO2 (R02055, EC 4.1.1.65). Catalysed by phosphatidylserine decarboxylase: GY4MC1_1037.

[Further reactions]
  1,2-Diacyl-sn-glycerol => Phosphatidate. ATP + 1,2-Diacyl-sn-glycerol <=> ADP + Phosphatidate (R02240, EC 2.7.1.107). Catalysed by diacylglycerol kinase (ATP): GY4MC1_3420.
  sn-Glycero-3-phosphocholine => sn-Glycerol 3-phosphate + Choline. sn-Glycero-3-phosphocholine + H2O <=> Choline + sn-Glycerol 3-phosphate (R01030, EC 3.1.4.46). Catalysed by glycerophosphoryl diester phosphodiesterase: GY4MC1_1192, GY4MC1_2100, GY4MC1_2375.
  sn-Glycerol 3-phosphate <=> Glycerone phosphate. sn-Glycerol 3-phosphate + NAD+ <=> Glycerone phosphate + NADH + H+ (R00842, EC 1.1.1.94). Catalysed by glycerol-3-phosphate dehydrogenase (NAD(P)+): GY4MC1_1341.
  1-Acyl-sn-glycerol 3-phosphate => Phosphatidate. Phosphatidate + CoA <=> 1-Acyl-sn-glycerol 3-phosphate + Acyl-CoA (R02241, EC 2.3.1.51). Catalysed by 1-acyl-sn-glycerol-3-phosphate acyltransferase: GY4MC1_1329.
  sn-Glycerol 3-phosphate <=> Glycerone phosphate. sn-Glycerol 3-phosphate + NADP+ <=> Glycerone phosphate + NADPH + H+ (R00844, EC 1.1.1.94). Catalysed by glycerol-3-phosphate dehydrogenase (NAD(P)+): GY4MC1_1341.
  sn-Glycerol 3-phosphate <=> Glycerone phosphate. sn-Glycerol 3-phosphate + FAD <=> Glycerone phosphate + FADH2 (R00848, EC 1.1.5.3). Catalysed by glycerol-3-phosphate dehydrogenase: GY4MC1_1407.
  sn-Glycerol 3-phosphate => 1-Acyl-sn-glycerol 3-phosphate. Acyl phosphate + sn-Glycerol 3-phosphate <=> 1-Acyl-sn-glycerol 3-phosphate + Orthophosphate (R12241, EC 2.3.1.275). Catalysed by acyl phosphate:glycerol-3-phosphate acyltransferase: GY4MC1_2032.
  sn-Glycero-3-phosphoethanolamine => Ethanolamine + sn-Glycerol 3-phosphate. sn-Glycero-3-phosphoethanolamine + H2O <=> Ethanolamine + sn-Glycerol 3-phosphate (R01470, EC 3.1.4.46). Catalysed by glycerophosphoryl diester phosphodiesterase: GY4MC1_1192, GY4MC1_2100, GY4MC1_2375.
  CDP-diacylglycerol => Phosphatidylglycerophosphate. CDP-diacylglycerol + sn-Glycerol 3-phosphate <=> CMP + Phosphatidylglycerophosphate (R01801, EC 2.7.8.5). Catalysed by CDP-diacylglycerol---glycerol-3-phosphate 3-phosphatidyltransferase: GY4MC1_2613.
  Phosphatidylglycerophosphate => Phosphatidylglycerol. Phosphatidylglycerophosphate + H2O <=> Phosphatidylglycerol + Orthophosphate (R02029, EC 3.1.3.27). Catalysed by phosphatidylglycerophosphatase: GY4MC1_1039.

[Other genes on the map]
  GY4MC1_0747: alpha\/beta hydrolase fold protein [K01048; EC 3.1.1.5]

[Modules complete in this genome]
  Phosphatidylcholine (PC) biosynthesis, PE => PC (M00091)
  Phosphatidylethanolamine (PE) biosynthesis, PA => PS => PE (M00093)
